Pathway: Polyketide sugar unit biosynthesis - Mycobacterium tuberculosis RGTB423
KEGG pathway mti00523
Organism: Mycobacterium tuberculosis RGTB423 (Prokaryotes > Bacteria > Actinomycetota > Mycobacterium)
Genes are placed on KEGG's reference pathway by orthology. The organism may not use every step.
Class: Metabolism > Metabolism of terpenoids and polyketides

dTDP-L-Rha biosynthesis, Glc-1P => dTDP-L-Rha (module M00793, complete in this genome):
1. D-Glucose 1-phosphate => dTDP-glucose. dTTP + D-Glucose 1-phosphate <=> Diphosphate + dTDP-glucose (R02328, EC 2.7.7.24). Catalysed by glucose-1-phosphate thymidylyltransferase: MRGA423_02105.
2. dTDP-glucose => dTDP-4-oxo-6-deoxy-D-glucose. dTDP-glucose <=> dTDP-4-oxo-6-deoxy-D-glucose + H2O (R06513, EC 4.2.1.46). Catalysed by dTDP-glucose 4,6-dehydratase: MRGA423_21825.
3. dTDP-4-oxo-6-deoxy-D-glucose <=> dTDP-4-dehydro-beta-L-rhamnose (R06514, EC 5.1.3.13). Catalysed by dTDP-4-dehydrorhamnose 3,5-epimerase: MRGA423_21830.
4. dTDP-4-dehydro-beta-L-rhamnose => dTDP-L-rhamnose. dTDP-L-rhamnose + NADP+ <=> dTDP-4-dehydro-beta-L-rhamnose + NADPH + H+ (R02777, EC 1.1.1.133). Catalysed by dTDP-4-dehydrorhamnose reductase: MRGA423_20470.

Compounds on the reference map, across all species:
D-Glucose 1-phosphate; dTDP-4-dehydro-beta-L-rhamnose; dTDP-glucose; dTDP-6-deoxy-beta-L-talose; dTDP-L-rhamnose; dTDP-4-amino-4,6-dideoxy-D-glucose; dTDP-D-glucuronate; dTDP-3,4-dioxo-2,6-dideoxy-D-glucose; dTDP-D-fucose; dTDP-4-dimethylamino-4,6-dideoxy-5-C-methyl-D-allose; dTDP-4-oxo-5-C-methyl-L-rhamnose; dTDP-4-amino-4,6-dideoxy-5-C-methyl-D-allose; dTDP-4-oxo-6-deoxy-D-glucose; dTDP-3-oxo-6-deoxy-D-glucose; dTDP-3-oxo-4,6-dideoxy-D-glucose; dTDP-3-amino-3,4,6-trideoxy-D-glucose; dTDP-D-desosamine; dTDP-6-deoxy-D-allose; dTDP-3-methyl-4-oxo-2,6-dideoxy-L-allose; dTDP-L-mycarose; Maltol; dTDP-L-megosamine; dTDP-L-olivose; dTDP-L-oleandrose; dTDP-4-oxo-2,6-dideoxy-D-glucose; dTDP-3-amino-3,6-dideoxy-D-glucose; dTDP-4-oxo-6-deoxy-D-allose; dTDP-4-oxo-2,6-dideoxy-L-mannose; dTDP-4-oxo-2,6-dideoxy-D-allose; dTDP-D-mycaminose; dTDP-3-amino-2,3,6-trideoxy-4-keto-D-glucose; dTDP-5-dimethyl-L-lyxose; dTDP-3-oxo-2,6-dideoxy-D-glucose; dTDP-2,6-dideoxy-D-kanosamine; dTDP-D-angolosamine; dTDP-4-oxo-2,3,6-trideoxy-D-glucose; dTDP-4-amino-2,3,4,6-tetradeoxy-D-glucose; dTDP-D-forosamine; dTDP-3-methyl-4-oxo-2,6-dideoxy-D-glucose; dTDP-3-amino-3,6-dideoxy-alpha-D-galactopyranose; dTDP-3-dimethylamino-3,6-dideoxy-alpha-D-galactopyranose; dTDP-3-dehydro-6-deoxy-alpha-D-galactopyranose; dTDP-3-acetamido-3,6-dideoxy-alpha-D-galactopyranose; dTDP-alpha-D-fucofuranose; dTDP-3-O-methyl-4-oxo-2,6-dideoxy-L-mannose; dTDP-3-N,N-dimethylamino-2,3,6-trideoxy-4-keto-D-glucose; dTDP-3-N,N-dimethylamino-4-oxo-2,3,6-trideoxy-L-allose; dTDP-4-hydroxyamino-4,6-dideoxy-alpha-D-glucose; dTDP-4-deoxy-4-thio-alpha-D-digitoxose; dTDP-3-O-methyl-beta-L-rhamnose; dTDP-4-oxo-alpha-D-xylose; dTDP-4-oxo-2-deoxy-alpha-D-pentos-2-ene; dTDP-4-oxo-2-deoxy-beta-L-xylose; dTDP-4-amino-2,4-dideoxy-beta-L-xylose; dTDP-4-methylamino-2,4-dideoxy-beta-L-xylose; dTDP-4-ethylamino-3-O-methyl-2,4-dideoxy-L-threo-pentopyranose; dTDP-3-methyl-4-oxo-alpha-D-ribopyranose; dTDP-madurosamine

Modules complete in this genome:
  dTDP-L-Rha biosynthesis, Glc-1P => dTDP-L-Rha (M00793)

Related pathways:
  Novobiocin biosynthesis; Amino sugar and nucleotide sugar metabolism; Streptomycin biosynthesis
